One subsystem of Lachnobacterium_bovis_NK4B19_[LacbovNK4B19_FD]-draft (thh32/MiMiC2), a genome-scale metabolic model of Lachnobacterium bovis NK4B19: 3 reactions and 1 gene.

- ATP + Pantetheine -> H+ + ADP + Phosphopantetheine in the cytosol. ATP:pantothenate 4'-phosphotransferase (EC 2.7.1.33), encoded by scaffold00004_51358_52134.
- ATP + N-Pantothenoylcysteine -> H+ + ADP + (R)-4'-Phosphopantothenoyl-L-cysteine in the cytosol. ATP:pantothenate 4'-phosphotransferase (EC 2.7.1.33), encoded by scaffold00004_51358_52134.
- ATP + PAN -> H+ + ADP + 4-phosphopantothenate in the cytosol. ATP:pantothenate 4'-phosphotransferase (EC 2.7.1.33), encoded by scaffold00004_51358_52134.

Subsystem: phosphopantothenate biosynthesis II